Nucleotide Salvage Pathway in Synechococcus elongatus PCC 7942 = FACHB-805
Subsystem of syneco_acetate_bofdat (SBGlab/GEM-Synechococcus-elongatus-PCC-7942-iMS837), a genome-scale metabolic model of Synechococcus elongatus PCC 7942 = FACHB-805. It holds 25 reactions and 14 genes.
The model file names no subsystems; reactions are grouped by the subsystem or pathway that their identifiers have in BiGG, VMH, KEGG or MetaCyc, so a group may be only a fragment of its pathway.

- ATP + dTMP ⇌ ADP + dTDP in the cytosol. DTMP kinase (EC 2.7.4.12, 2.7.4.13, 2.7.4.9), encoded by Synpcc7942_0093.
- ATP + dTDP ⇌ ADP + dTTP in the cytosol. Nucleoside-diphosphate kinase (ATP:dTDP) (EC 2.7.4.6), encoded by Synpcc7942_2497.
- ADP + Thioredoxin → dADP + H2O + Thioredoxin disulfide in the cytosol. Ribonucleoside-diphosphate reductase (ADP) (EC 1.17.4.1), encoded by Synpcc7942_1609.
- ATP + dADP ⇌ ADP + dATP in the cytosol. Nucleoside-diphosphate kinase (ATP:dADP) (EC 2.7.4.6), encoded by Synpcc7942_2497.
- ATP + H+ + Nicotinate D-ribonucleotide ⇌ Deamino-NAD+ + Diphosphate in the cytosol. Nicotinate-nucleotide adenylyltransferase (EC 2.7.7.1, 2.7.7.18), encoded by Synpcc7942_0205 or Synpcc7942_0106.
- ATP + CMP ⇌ ADP + CDP in the cytosol. Cytidylate kinase (CMP) (EC 2.7.4.14, 2.7.4.25), encoded by Synpcc7942_1151.
- CDP + Thioredoxin → dCDP + H2O + Thioredoxin disulfide in the cytosol. Ribonucleoside-diphosphate reductase (CDP) (EC 1.17.4.1), encoded by Synpcc7942_1609.
- ATP + dCDP ⇌ ADP + dCTP in the cytosol. Nucleoside-diphosphate kinase (ATP:dCDP) (EC 2.7.4.6), encoded by Synpcc7942_2497.
- dCTP + H2O + H+ → dUTP + ammonium ion in the cytosol. DCTP deaminase (EC 3.5.4.13), encoded by Synpcc7942_0717.
- ATP + dUDP ⇌ ADP + dUTP in the cytosol. Nucleoside-diphosphate kinase (ATP:dUDP) (EC 2.7.4.6), encoded by Synpcc7942_2497.
- ATP + CDP ⇌ ADP + CTP in the cytosol. Nucleoside-diphosphate kinase (ATP:CDP) (EC 2.7.4.6), encoded by Synpcc7942_2497.
- Adenine + 5-Phospho-alpha-D-ribose 1-diphosphate ⇌ AMP + Diphosphate in the cytosol. Adenine phosphoribosyltransferase (EC 2.4.2.7, 2.4.2.8), encoded by Synpcc7942_2454.
- ATP + UDP ⇌ ADP + UTP in the cytosol. Nucleoside-diphosphate kinase (ATP:UDP) (EC 2.7.4.6), encoded by Synpcc7942_2497.
- H2O + UTP → H+ + Diphosphate + UMP in the cytosol. Nucleoside triphosphate pyrophosphorylase (utp) (EC 3.6.1.8, 3.6.1.9), encoded by Synpcc7942_1493.
- ATP + UMP ⇌ ADP + UDP in the cytosol. UMP kinase (EC 2.7.4.14, 2.7.4.22, 2.7.4.4), encoded by Synpcc7942_0506.
- AMP + H2O → Adenosine + Orthophosphate in the cytosol. 5'-nucleotidase (AMP) (EC 3.1.3.5), encoded by Synpcc7942_2063.
- Adenosine + ATP → ADP + AMP + H+ in the cytosol. Adenosine kinase (EC 2.7.1.20, 2.7.1.74), no gene assigned.
- ATP + GDP ⇌ ADP + GTP in the cytosol. Nucleoside-diphosphate kinase (ATP:GDP) (EC 2.7.4.6), encoded by Synpcc7942_2497.
- GTP + H2O → GMP + H+ + Diphosphate in the cytosol. Nucleoside triphosphate pyrophosphorylase (gtp) (EC 3.6.1.-, 3.6.1.8, 3.6.1.9), encoded by Synpcc7942_1266 or Synpcc7942_1493.
- ATP + GMP ⇌ ADP + GDP in the cytosol. Guanylate kinase (GMP:ATP) (EC 2.7.4.8), encoded by Synpcc7942_1191.
- AMP + ATP ⇌ 2 ADP in the cytosol. Adenylate kinase (EC 2.7.4.3), encoded by Synpcc7942_2213.
- Thioredoxin + UDP → dUDP + H2O + Thioredoxin disulfide in the cytosol. Ribonucleoside-diphosphate reductase (UDP) (EC 1.17.4.1), encoded by Synpcc7942_1609.
- ATP + dUMP ⇌ ADP + dUDP in the cytosol. Uridylate kinase (dUMP) (EC 2.7.4.13, 2.7.4.4, 2.7.4.9), encoded by Synpcc7942_0093.
- GDP + Thioredoxin → dGDP + H2O + Thioredoxin disulfide in the cytosol. Ribonucleoside-diphosphate reductase (GDP) (EC 1.17.4.1), encoded by Synpcc7942_1609.
- ATP + dGDP ⇌ ADP + dGTP in the cytosol. Nucleoside-diphosphate kinase (ATP:dGDP) (EC 2.7.4.6), encoded by Synpcc7942_2497.

Genes: Synpcc7942_2497, Synpcc7942_0093, Synpcc7942_1609, Synpcc7942_0205, Synpcc7942_0106, Synpcc7942_1151, Synpcc7942_2454, Synpcc7942_1191, Synpcc7942_0717, Synpcc7942_1493, Synpcc7942_0506, Synpcc7942_2063, Synpcc7942_1266, Synpcc7942_2213